Pathway: Nitrogen cycle - Kosakonia sp. CCTCC M2018092
KEGG pathway kot01310
Organism: Kosakonia sp. CCTCC M2018092 (Prokaryotes > Bacteria > Enterobacteria > Kosakonia)
Genes are placed on KEGG's reference pathway by orthology. The organism may not use every step.
Class: Pathway map

This map is essentially the same as map00910 Nitrogen metabolism, but an emphasis here is how chemical compounds are transformed as a biogeochemical cycle and how different microorganisms are involved in specific transformation processes represented by KEGG module M numbers. They include: nitrogen fixation of converting atmospheric nitrogen to ammonia by diazotrophs, such as Rhizobium and Klebsiella, nitrification or oxidation of ammonia to nitrite and nitrate by denitrifying bacteria, such as Nitrosospira, denitrification or reduction of nitrate ultimately to molecular nitrogen by denitrifying bacteria, such as Pseudomonas, dissimilatory nitrate reduction from nitrate to ammonia by many bacteria including Enterobacteria, and annamox or anaerobic ammonium oxidation for conversion of nitrite and ammonium ion directly to molecular nitrogen by certain Planctomycetota. In the nitrogen cycle, eukaryotes are involved only in the energy-consuming assimilatory nitrate reduction. More details of organism groups responsible for each transformation step can be viewed from Taxonomy mapping.

Dissimilatory nitrate reduction, nitrate => ammonia (module M00530, complete in this genome):
(1) Nitrate => Nitrite. Nitrite + Acceptor + H2O <=> Nitrate + Reduced acceptor (R00798, EC 1.7.99.-). Catalysed by nitrate reductase / nitrite oxidoreductase, alpha subunit: EH164_10540; nitrate reductase / nitrite oxidoreductase, beta subunit: narH (EH164_10545); assimilatory nitrate reductase catalytic subunit: EH164_11605; nitrate reductase gamma subunit: narI (EH164_10555). Alternatively: Nitrate + Hydroquinone <=> Nitrite + Quinone + H2O (R09497, EC 1.7.5.1). Catalysed by nitrate reductase / nitrite oxidoreductase, alpha subunit: EH164_10540; nitrate reductase / nitrite oxidoreductase, beta subunit: narH; nitrate reductase gamma subunit: narI.
(2) Nitrite => Ammonia. Ammonia + 3 NAD+ + 2 H2O <=> Nitrite + 3 NADH + 3 H+ (R00787, EC 1.7.1.15, 1.7.1.4). Catalysed by nitrite reductase [NAD(P)H]: nirD (EH164_11600); nitrite reductase (NADH) large subunit: EH164_01680; nitrite reductase (NADH) small subunit: nirD (EH164_01675).

Modules complete in this genome:
* Assimilatory nitrate reduction, nitrate => ammonia (M00531)
* Dissimilatory nitrate reduction, nitrate => ammonia (M00530)
